KBase model GCF_000072485.1: Reactions with no subsystem (part 2 of 2)
Organism: Stenotrophomonas maltophilia K279a
203 reactions and 179 genes.

reaction | equation | compartment | EC | gene rule | PMID
11-methyl-3-hydroxy-dodecanoyl-ACP hydro-lyase | 11-methyl-3-hydroxy-dodecanoyl-ACP -> H2O + 11-methyl-trans-dodec-2-enoyl-ACP | cytosol | 4.2.1.0 | - | -
11-methyl-trans-dodec-2-enoyl-ACP:NAD+ oxidoreductase (A-specific) | NADH + H+ + 11-methyl-trans-dodec-2-enoyl-ACP -> NAD + 11-methyl-dodecanoyl-ACP | cytosol | 1.3.1.0 | - | -
11-methyl-dodecanoyl-ACP:malonyl-[acyl-carrier-protein] C-acyltransferase (decarboxylating) | Malonyl-acyl-carrierprotein- + 11-methyl-dodecanoyl-ACP -> CO2 + ACP + 13-methyl-3-oxo-tetra-decanoyl-ACP | cytosol | 2.3.1.0 | SMLT_RS04995 and SMLT_RS04970 | -
13-methyl-3-oxo-tetra-decanoyl-ACP:NADP+ oxidoreductase | NADPH + H+ + 13-methyl-3-oxo-tetra-decanoyl-ACP <-> NADP + 13-methyl-3-hydroxy-tetra-decanoyl-ACP | cytosol | 1.1.1.0 | SMLT_RS04985 | -
13-methyl-3-hydroxy-tetra-decanoyl-ACP hydro-lyase | 13-methyl-3-hydroxy-tetra-decanoyl-ACP -> H2O + 13-methyl-trans-tetra-dec-2-enoyl-ACP | cytosol | 4.2.1.0 | - | -
13-methyl-trans-tetra-dec-2-enoyl-ACP:NAD+ oxidoreductase (A-specific) | NADH + H+ + 13-methyl-trans-tetra-dec-2-enoyl-ACP -> NAD + 13-methyl-tetra-decanoyl-ACP | cytosol | 1.3.1.0 | - | -
13-methyl-tetra-decanoyl-ACP:malonyl-[acyl-carrier-protein] C-acyltransferase (decarboxylating) | Malonyl-acyl-carrierprotein- + 13-methyl-tetra-decanoyl-ACP -> CO2 + ACP + 15-methyl-3-oxo-hexa-decanoyl-ACP | cytosol | 2.3.1.0 | SMLT_RS04995 and SMLT_RS04970 | -
15-methyl-3-oxo-hexa-decanoyl-ACP:NADP+ oxidoreductase | NADPH + H+ + 15-methyl-3-oxo-hexa-decanoyl-ACP <-> NADP + 15-methyl-3-hydroxy-hexa-decanoyl-ACP | cytosol | 1.1.1.0 | SMLT_RS04985 | -
15-methyl-3-hydroxy-hexa-decanoyl-ACP hydro-lyase | 15-methyl-3-hydroxy-hexa-decanoyl-ACP -> H2O + 15-methyl-trans-hexa-dec-2-enoyl-ACP | cytosol | 4.2.1.0 | - | -
15-methyl-trans-hexa-dec-2-enoyl-ACP:NAD+ oxidoreductase (A-specific) | NADH + H+ + 15-methyl-trans-hexa-dec-2-enoyl-ACP -> NAD + 15-methyl-hexa-decanoyl-ACP | cytosol | 1.3.1.0 | - | -
4-methyl-3-oxo-pentanoyl-ACP:NADP+ oxidoreductase | NADPH + H+ + 4-methyl-3-oxo-pentanoyl-ACP <-> NADP + 4-methyl-3-hydroxy-pentanoyl-ACP | cytosol | 1.1.1.0 | SMLT_RS04985 | -
4-methyl-3-oxo-hexanoyl-ACP:NADP+ oxidoreductase | NADPH + H+ + 4-methyl-3-oxo-hexanoyl-ACP <-> NADP + 4-methyl-3-hydroxy-hexanoyl-ACP | cytosol | 1.1.1.0 | SMLT_RS04985 | -
4-methyl-3-hydroxy-hexanoyl-ACP hydro-lyase | 4-methyl-3-hydroxy-hexanoyl-ACP -> H2O + 4-methyl-trans-hex-2-enoyl-ACP | cytosol | 4.2.1.0 | - | -
4-methyl-trans-hex-2-enoyl-ACP:NAD+ oxidoreductase (A-specific) | NADH + H+ + 4-methyl-trans-hex-2-enoyl-ACP -> NAD + 4-methyl-hexanoyl-ACP | cytosol | 1.3.1.0 | - | -
4-methyl-hexanoyl-ACP:malonyl-[acyl-carrier-protein] C-acyltransferase (decarboxylating) | Malonyl-acyl-carrierprotein- + 4-methyl-hexanoyl-ACP -> CO2 + ACP + 6-methyl-3-oxo-octanoyl-ACP | cytosol | 2.3.1.0 | SMLT_RS04995 and SMLT_RS04970 | -
6-methyl-3-oxo-octanoyl-ACP:NADP+ oxidoreductase | NADPH + H+ + 6-methyl-3-oxo-octanoyl-ACP <-> NADP + 6-methyl-3-hydroxy-octanoyl-ACP | cytosol | 1.1.1.0 | SMLT_RS04985 | -
6-methyl-3-hydroxy-octanoyl-ACP hydro-lyase | 6-methyl-3-hydroxy-octanoyl-ACP -> H2O + 6-methyl-trans-oct-2-enoyl-ACP | cytosol | 4.2.1.0 | - | -
6-methyl-trans-oct-2-enoyl-ACP:NAD+ oxidoreductase (A-specific) | NADH + H+ + 6-methyl-trans-oct-2-enoyl-ACP -> NAD + 6-methyl-octanoyl-ACP | cytosol | 1.3.1.0 | - | -
6-methyl-octanoyl-ACP:malonyl-[acyl-carrier-protein] C-acyltransferase (decarboxylating) | Malonyl-acyl-carrierprotein- + 6-methyl-octanoyl-ACP -> CO2 + ACP + 8-methyl-3-oxo-decanoyl-ACP | cytosol | 2.3.1.0 | SMLT_RS04995 and SMLT_RS04970 | -
8-methyl-3-oxo-decanoyl-ACP:NADP+ oxidoreductase | NADPH + H+ + 8-methyl-3-oxo-decanoyl-ACP <-> NADP + 8-methyl-3-hydroxy-decanoyl-ACP | cytosol | 1.1.1.0 | SMLT_RS04985 | -
8-methyl-3-hydroxy-decanoyl-ACP hydro-lyase | 8-methyl-3-hydroxy-decanoyl-ACP -> H2O + 8-methyl-trans-dec-2-enoyl-ACP | cytosol | 4.2.1.0 | - | -
8-methyl-trans-dec-2-enoyl-ACP:NAD+ oxidoreductase (A-specific) | NADH + H+ + 8-methyl-trans-dec-2-enoyl-ACP -> NAD + 8-methyl-decanoyl-ACP | cytosol | 1.3.1.0 | - | -
8-methyl-decanoyl-ACP:malonyl-[acyl-carrier-protein] C-acyltransferase (decarboxylating) | Malonyl-acyl-carrierprotein- + 8-methyl-decanoyl-ACP -> CO2 + ACP + 10-methyl-3-oxo-dodecanoyl-ACP | cytosol | 2.3.1.0 | SMLT_RS04995 and SMLT_RS04970 | -
10-methyl-3-oxo-dodecanoyl-ACP:NADP+ oxidoreductase | NADPH + H+ + 10-methyl-3-oxo-dodecanoyl-ACP <-> NADP + 10-methyl-3-hydroxy-dodecanoyl-ACP | cytosol | 1.1.1.0 | SMLT_RS04985 | -
10-methyl-3-hydroxy-dodecanoyl-ACP hydro-lyase | 10-methyl-3-hydroxy-dodecanoyl-ACP -> H2O + 10-methyl-trans-dodec-2-enoyl-ACP | cytosol | 4.2.1.0 | - | -
10-methyl-trans-dodec-2-enoyl-ACP:NAD+ oxidoreductase (A-specific) | NADH + H+ + 10-methyl-trans-dodec-2-enoyl-ACP -> NAD + 10-methyl-dodecanoyl-ACP | cytosol | 1.3.1.0 | - | -
10-methyl-dodecanoyl-ACP:malonyl-[acyl-carrier-protein] C-acyltransferase (decarboxylating) | Malonyl-acyl-carrierprotein- + 10-methyl-dodecanoyl-ACP -> CO2 + ACP + 12-methyl-3-oxo-tetra-decanoyl-ACP | cytosol | 2.3.1.0 | SMLT_RS04995 and SMLT_RS04970 | -
12-methyl-3-oxo-tetra-decanoyl-ACP:NADP+ oxidoreductase | NADPH + H+ + 12-methyl-3-oxo-tetra-decanoyl-ACP <-> NADP + 12-methyl-3-hydroxy-tetra-decanoyl-ACP | cytosol | 1.1.1.0 | SMLT_RS04985 | -
12-methyl-3-hydroxy-tetra-decanoyl-ACP hydro-lyase | 12-methyl-3-hydroxy-tetra-decanoyl-ACP -> H2O + 12-methyl-trans-tetra-dec-2-enoyl-ACP | cytosol | 4.2.1.0 | - | -
12-methyl-trans-tetra-dec-2-enoyl-ACP:NAD+ oxidoreductase (A-specific) | NADH + H+ + 12-methyl-trans-tetra-dec-2-enoyl-ACP -> NAD + 12-methyl-tetra-decanoyl-ACP | cytosol | 1.3.1.0 | - | -
12-methyl-tetra-decanoyl-ACP:malonyl-[acyl-carrier-protein] C-acyltransferase (decarboxylating) | Malonyl-acyl-carrierprotein- + 12-methyl-tetra-decanoyl-ACP -> CO2 + ACP + 14-methyl-3-oxo-hexa-decanoyl-ACP | cytosol | 2.3.1.0 | SMLT_RS04995 and SMLT_RS04970 | -
14-methyl-3-oxo-hexa-decanoyl-ACP:NADP+ oxidoreductase | NADPH + H+ + 14-methyl-3-oxo-hexa-decanoyl-ACP <-> NADP + 14-methyl-3-hydroxy-hexa-decanoyl-ACP | cytosol | 1.1.1.0 | SMLT_RS04985 | -
14-methyl-3-hydroxy-hexa-decanoyl-ACP hydro-lyase | 14-methyl-3-hydroxy-hexa-decanoyl-ACP -> H2O + 14-methyl-trans-hexa-dec-2-enoyl-ACP | cytosol | 4.2.1.0 | - | -
14-methyl-trans-hexa-dec-2-enoyl-ACP:NAD+ oxidoreductase (A-specific) | NADH + H+ + 14-methyl-trans-hexa-dec-2-enoyl-ACP -> NAD + 14-methyl-hexa-decanoyl-ACP | cytosol | 1.3.1.0 | - | -
citrate hydroxymutase | Citrate <-> Isocitrate | cytosol | 4.2.1.3 | SMLT_RS10795 and SMLT_RS10775 | -
DNA replication | -> DNA replication | cytosol | - | SMLT_RS05760 and SMLT_RS07155 and SMLT_RS05015 and SMLT_RS19915 and SMLT_RS16585 and SMLT_RS15515 and SMLT_RS19965 and SMLT_RS15520 and SMLT_RS08230 and SMLT_RS14975 and SMLT_RS07315 and SMLT_RS02130 and SMLT_RS14935 and SMLT_RS21780 and SMLT_RS00010 and SMLT_RS00020 and SMLT_RS14960 and SMLT_RS04910 and SMLT_RS00005 | -
rxn12008 | Isopentenyldiphosphate + all-trans-Heptaprenyl diphosphate -> PPi + H+ + Farnesylfarnesylgeraniol | cytosol | 2.5.1.- | SMLT_RS05690 | -
aminopeptidase | H2O + gly-asp-L <-> Glycine + L-Aspartate | cytosol | 3.4.13.18 | (SMLT_RS07265 and SMLT_RS06765) or SMLT_RS03220 or SMLT_RS04235 or SMLT_RS01755 or SMLT_RS04235 | -
Gly-Phe aminopeptidase | H2O + Gly-Phe <-> Glycine + L-Phenylalanine | cytosol | 3.4.11.2 | (SMLT_RS07265 and SMLT_RS06765) or SMLT_RS03220 or SMLT_RS04235 or SMLT_RS01755 or SMLT_RS04235 | -
aminopeptidase | H2O + L-alanylglycine <-> Glycine + L-Alanine | cytosol | 3.4.13.18 | (SMLT_RS07265 and SMLT_RS06765) or SMLT_RS03220 or SMLT_RS04235 or SMLT_RS01755 or SMLT_RS04235 | -
Gly-Try aminopeptidase | H2O + Gly-Tyr <-> Glycine + L-Tyrosine | cytosol | 3.4.11.2 | (SMLT_RS07265 and SMLT_RS06765) or SMLT_RS03220 or SMLT_RS04235 or SMLT_RS01755 or SMLT_RS04235 | -
aminopeptidase | H2O + Gly-Gln <-> Glycine + L-Glutamine | cytosol | 3.4.13.18 | (SMLT_RS07265 and SMLT_RS06765) or SMLT_RS03220 or SMLT_RS04235 or SMLT_RS01755 or SMLT_RS04235 | -
Gly-Cys aminopeptidase | H2O + Gly-Cys <-> Glycine + L-Cysteine | cytosol | 3.4.11.2 | (SMLT_RS07265 and SMLT_RS06765) or SMLT_RS03220 or SMLT_RS04235 or SMLT_RS01755 or SMLT_RS04235 | -
methionyl aminopeptidase | H2O + gly-glu-L <-> L-Glutamate + Glycine | cytosol | - | (SMLT_RS07265 and SMLT_RS06765) or SMLT_RS03220 or SMLT_RS04235 or SMLT_RS01755 or SMLT_RS04235 | -
10-Formyltetrahydrofolate:L-glutamate ligase (ADP-forming) | ATP + L-Glutamate + 10-Formyltetrahydrofolate -> ADP + Phosphate + H+ + 10-Formyl-THF-L-glutamate | cytosol | 6.3.2.12, 6.3.2.17 | SMLT_RS04600 | -
methionyl aminopeptidase | H2O + ala-L-glu-L <-> L-Glutamate + L-Alanine | cytosol | - | (SMLT_RS07265 and SMLT_RS06765) or SMLT_RS03220 or SMLT_RS04235 or SMLT_RS01755 or SMLT_RS04235 | -
gamma-glutamyltranspeptidase family protein | L-Glutamate + H+ + L-3-Cyanoalanine -> H2O + CO2 + gamma-Glutamyl-3-aminopropiononitrile | cytosol | 2.3.2.2 | SMLT_RS18640 and SMLT_RS08760 | -
methionyl aminopeptidase | H2O + ala-L-Thr-L <-> L-Alanine + L-Threonine | cytosol | - | (SMLT_RS07265 and SMLT_RS06765) or SMLT_RS03220 or SMLT_RS04235 or SMLT_RS01755 or SMLT_RS04235 | -
aminopeptidase | H2O + Ala-Gln <-> L-Alanine + L-Glutamine | cytosol | 3.4.13.18 | (SMLT_RS07265 and SMLT_RS06765) or SMLT_RS03220 or SMLT_RS04235 or SMLT_RS01755 or SMLT_RS04235 | -
aminopeptidase | H2O + ala-L-asp-L <-> L-Alanine + L-Aspartate | cytosol | 3.4.13.18 | (SMLT_RS07265 and SMLT_RS06765) or SMLT_RS03220 or SMLT_RS04235 or SMLT_RS01755 or SMLT_RS04235 | -
aminopeptidase | H2O + Ala-His <-> L-Alanine + L-Histidine | cytosol | 3.4.13.18 | (SMLT_RS07265 and SMLT_RS06765) or SMLT_RS03220 or SMLT_RS04235 or SMLT_RS01755 or SMLT_RS04235 | -
methionyl aminopeptidase | H2O + H+ + met-L-ala-L <-> L-Alanine + L-Methionine | cytosol | - | (SMLT_RS07265 and SMLT_RS06765) or SMLT_RS03220 or SMLT_RS04235 or SMLT_RS01755 or SMLT_RS04235 | -
aminopeptidase | H2O + Gly-Met <-> Glycine + L-Methionine | cytosol | 3.4.13.18 | (SMLT_RS07265 and SMLT_RS06765) or SMLT_RS03220 or SMLT_RS04235 or SMLT_RS01755 or SMLT_RS04235 | -
Gly-Leu aminopeptidase | H2O + Gly-Leu <-> Glycine + L-Leucine | cytosol | 3.4.11.2 | (SMLT_RS07265 and SMLT_RS06765) or SMLT_RS03220 or SMLT_RS04235 or SMLT_RS01755 or SMLT_RS04235 | -
methionyl aminopeptidase | H2O + gly-asn-L <-> Glycine + L-Asparagine | cytosol | - | (SMLT_RS07265 and SMLT_RS06765) or SMLT_RS03220 or SMLT_RS04235 or SMLT_RS01755 or SMLT_RS04235 | -
L-phenylalanine,tetrahydrobiopterin:oxygen oxidoreductase(4-hydroxylating) | O2 + L-Phenylalanine + Tetrahydrobiopterin -> L-Tyrosine + 4a-Hydroxytetrahydrobiopterin | cytosol | 1.14.16.1 | SMLT_RS00330 | -
4a-hydroxytetrahydrobiopterin hydro-lyase | 4a-Hydroxytetrahydrobiopterin <-> H2O + Dihydrobiopterin | cytosol | 4.2.1.96 | SMLT_RS15440 | -
Methyltransferase | S-Adenosyl-L-methionine + Tetrahydropteroyltri-L-glutamate -> S-Adenosyl-homocysteine + H+ + 5-Methyltetrahydropteroyltri-L-glutamate | cytosol | 2.1.1.- | SMLT_RS12335 | -
4-methyl-pentanoyl-ACP:malonyl-[acyl-carrier-protein] C-acyltransferase (decarboxylating) | Malonyl-acyl-carrierprotein- + 4-methyl-pentanoyl-ACP -> CO2 + ACP + 6-methyl-3-oxo-heptanoyl-ACP | cytosol | 2.3.1.0 | SMLT_RS04995 and SMLT_RS04970 | -
6-methyl-3-oxo-heptanoyl-ACP:NADP+ oxidoreductase | NADPH + H+ + 6-methyl-3-oxo-heptanoyl-ACP <-> NADP + 6-methyl-3-hydroxy-heptanoyl-ACP | cytosol | 1.1.1.0 | SMLT_RS04985 | -
NAD kinase (dTTP) | NAD + TTP <-> NADP + H+ + dTDP | cytosol | 2.7.1.23 | SMLT_RS15075 | -
methionyl aminopeptidase | H2O + gly-pro-L -> Glycine + L-Proline | cytosol | - | (SMLT_RS07265 and SMLT_RS06765) or SMLT_RS03220 or SMLT_RS04235 or SMLT_RS01755 or SMLT_RS04235 | -
(S)-2-methylbutanoyl-CoA:oxygen 2,3-oxidoreductase | O2 + 2 2-Methylbutyryl-CoA -> 2 H2O + 2 Tiglyl-CoA | cytosol | 1.3.99.2 | SMLT_RS17370 and SMLT_RS15110 and SMLT_RS13615 | -
FACOAL150(anteiso) | ATP + CoA + fa4 -> PPi + AMP + fa4coa | cytosol | 6.2.1.3 | SMLT_RS10750 | -
6-methyl-heptanoyl-ACP:malonyl-[acyl-carrier-protein] C-acyltransferase (decarboxylating) | Malonyl-acyl-carrierprotein- + 6-methyl-heptanoyl-ACP -> CO2 + ACP + 8-methyl-3-oxo-nonanoyl-ACP | cytosol | 2.3.1.0 | SMLT_RS04995 and SMLT_RS04970 | -
8-methyl-3-oxo-nonanoyl-ACP:NADP+ oxidoreductase | NADPH + H+ + 8-methyl-3-oxo-nonanoyl-ACP <-> NADP + 8-methyl-3-hydroxy-nonanoyl-ACP | cytosol | 1.1.1.0 | SMLT_RS04985 | -
NCAIR synthetase and NCAIR mutase | ATP + H2CO3 + AIR -> ADP + Phosphate + H+ + 5'-Phosphoribosyl-4-carboxy-5-aminoimidazole | cytosol | - | SMLT_RS07760 and SMLT_RS07755 | -
4-amino-5-hydroxymethyl-2-methylpyrimidine synthetase | H2O + AIR <-> 0.5 O2 + Phosphate + H+ + Glycolaldehyde + Toxopyrimidine | cytosol | - | SMLT_RS18630 | -
Acetyl-CoA:carbon-dioxide ligase (ADP-forming) | Acetyl-CoA + Carboxybiotin-carboxyl-carrier protein -> Malonyl-CoA + Holo-[carboxylase] | cytosol | 6.4.1.2 | SMLT_RS16255 and SMLT_RS07145 | -
guanylate kinase (GMP:dATP) | H+ + dATP + GMP <-> GDP + dADP | cytosol | - | SMLT_RS18300 | -
RNA transcription | -> RNA transcription | cytosol | - | SMLT_RS04295 and SMLT_RS04300 and SMLT_RS04450 and SMLT_RS06610 and SMLT_RS19085 and SMLT_RS16905 and SMLT_RS19820 and SMLT_RS22305 and SMLT_RS16120 | -
Ferrocytochrome-c:oxygen oxidoreductase | O2 + 4 H+ + 4 Cytochrome c2+ <-> 2 H2O + 4 Cytochrome c3+ | cytosol | 1.7.2.1, 1.9.3.1 | SMLT_RS02065 or SMLT_RS02070 or SMLT_RS02085 | -
aldehyde dehydrogenase (aminoacetaldehyde, NAD) | H2O + NAD + Aminoacetaldehyde -> NADH + Glycine + 2 H+ | cytosol | - | SMLT_RS21900 | -
aminopeptidase | H2O + Ala-Leu -> L-Alanine + L-Leucine | cytosol | 3.4.13.18 | (SMLT_RS07265 and SMLT_RS06765) or SMLT_RS03220 or SMLT_RS04235 or SMLT_RS01755 or SMLT_RS04235 | -
FACOAL170(anteiso) | ATP + CoA + fa12 -> PPi + AMP + fa12coa | cytosol | 6.2.1.3 | SMLT_RS10750 | -
2-octaprenyl-6-methoxyphenol hydroxylase | O2 + 2-Octaprenyl-6-methoxyphenol -> H2O + 2-Octaprenyl-6-methoxy-1,4-benzoquinone | cytosol | - | SMLT_RS03935 | -
Protein biosynthesis | -> Protein biosynthesis | cytosol | - | SMLT_RS15015 and SMLT_RS06185 and SMLT_RS08390 and SMLT_RS16595 and SMLT_RS15000 and SMLT_RS21970 and SMLT_RS04370 and SMLT_RS18270 and SMLT_RS06615 and SMLT_RS03210 and SMLT_RS20480 and SMLT_RS04395 and SMLT_RS16060 and SMLT_RS04415 and SMLT_RS06435 and SMLT_RS04405 and SMLT_RS06925 and SMLT_RS01635 and SMLT_RS04325 and SMLT_RS01865 and SMLT_RS04355 and SMLT_RS04360 and SMLT_RS22310 and SMLT_RS06600 and SMLT_RS20485 and SMLT_RS10380 and SMLT_RS04455 and SMLT_RS04335 and SMLT_RS16100 and SMLT_RS06190 and SMLT_RS04390 and SMLT_RS16050 and SMLT_RS04385 and SMLT_RS04420 and SMLT_RS04435 and SMLT_RS10730 and SMLT_RS04445 and SMLT_RS04310 and SMLT_RS04280 and SMLT_RS14995 and SMLT_RS07230 and SMLT_RS04350 and SMLT_RS04375 and SMLT_RS04400 and SMLT_RS21965 and SMLT_RS01960 and SMLT_RS04340 and SMLT_RS06420 and SMLT_RS04290 and SMLT_RS16495 and SMLT_RS21800 and SMLT_RS19880 and SMLT_RS16660 and SMLT_RS16045 and SMLT_RS04285 and SMLT_RS21795 and SMLT_RS04305 and SMLT_RS15730 and SMLT_RS04965 and SMLT_RS16040 and SMLT_RS14990 and SMLT_RS04410 and SMLT_RS04365 and SMLT_RS09845 and SMLT_RS04345 and SMLT_RS02145 and SMLT_RS17715 and SMLT_RS14730 and SMLT_RS04380 and SMLT_RS04440 and SMLT_RS04425 and SMLT_RS04330 | -
12-methyl-tridecanoyl-ACP:malonyl-[acyl-carrier-protein] C-acyltransferase (decarboxylating) | Malonyl-acyl-carrierprotein- + 12-methyl-tridecanoyl-ACP -> CO2 + ACP + 14-methyl-3-oxo-pentadecanoyl-ACP | cytosol | 2.3.1.0 | SMLT_RS04995 and SMLT_RS04970 | -
14-methyl-3-oxo-pentadecanoyl-ACP:NADP+ oxidoreductase | NADPH + H+ + 14-methyl-3-oxo-pentadecanoyl-ACP <-> NADP + 14-methyl-3-hydroxy-pentadecanoyl-ACP | cytosol | 1.1.1.0 | SMLT_RS04985 | -
Adenosine 3',5'-bisphosphate 3'-phosphohydrolase | H2O + Adenosine 3-5-bisphosphate -> Phosphate + AMP | cytosol | 3.1.3.7 | SMLT_RS17445 | -
ATP:D-fructose 6-phosphotransferase | ATP + D-Fructose <-> ADP + H+ + D-fructose-6-phosphate | cytosol | 2.7.1.1, 2.7.1.4 | SMLT_RS10495 | -
D-mannose-6-phosphate aldose-ketose-isomerase | D-mannose-6-phosphate <-> D-fructose-6-phosphate | cytosol | 5.3.1.8 | SMLT_RS03110 | -
D-glucose-6-phosphate aldose-ketose-isomerase | D-glucose-6-phosphate <-> D-fructose-6-phosphate | cytosol | 5.3.1.9 | SMLT_RS08605 | -
2-Acetolactate methylmutase | ALCTT <-> 2-Oxo-3-hydroxyisovalerate | cytosol | 5.4.99.3 | SMLT_RS18645 | -
3-Oxooctodecanoyl-ACP:malonyl-[acyl-carrier-protein] C-acyltransferase (decarboxylating) | hexadecanoyl-acp + Malonyl-acyl-carrierprotein- -> CO2 + ACP + 3-Oxooctodecanoyl-ACP | cytosol | 2.3.1.0 | SMLT_RS04995 and SMLT_RS04970 | -
3-Hydroxyoctodecanoyl-ACP:NADP+ oxidoreductase | NADPH + H+ + 3-Oxooctodecanoyl-ACP <-> NADP + 3-Hydroxyoctodecanoyl-ACP | cytosol | 1.1.1.0 | SMLT_RS04985 | -
rxn04132 | H2O + 5-Hydroxyisourate -> CO2 + H+ + (R)-Allantoin | cytosol | - | - | -
FACOAL140(ISO) | ATP + CoA + fa1 -> PPi + AMP + fa1coa | cytosol | 6.2.1.3 | SMLT_RS10750 | -
beta-glucosidase (methyl-alpha-D-glucoside) | H2O + alpha-Methyl-D-glucoside <-> D-Glucose + Methanol | cytosol | 3.2.1.21 | SMLT_RS02170 and SMLT_RS13880 | -
beta-glucosidase | H2O + beta-Methylglucoside <-> D-Glucose + Methanol | cytosol | 3.2.1.21 | SMLT_RS02170 and SMLT_RS13880 | -
malonate carboxy-lyase (biotin-independent/biotin-dependent) | H+ + Malonate -> CO2 + Acetate | cytosol | 4.1.1.88, 4.1.1.89 | SMLT_RS05970 and SMLT_RS05985 and SMLT_RS05975 and SMLT_RS05980 and SMLT_RS05965 | -
Glycerone phosphate phosphohydrolase (alkaline optimum) | H2O + Glycerone-phosphate -> Phosphate + Glycerone | cytosol | 3.1.3.1, 3.1.3.2 | SMLT_RS20145 and SMLT_RS16485 | -
glycerol-3-phosphate: acyl-coa acyltransferase (16:0) | H+ + Glycerol-3-phosphate + Palmitoyl-CoA -> CoA + 1-hexadecanoyl-sn-glycerol 3-phosphate | cytosol | 2.3.1.15 | SMLT_RS00445 | -
palmitoyl-1-acylglycerol-3-phosphate O-acyltransferase | Palmitoyl-CoA + 1-hexadecanoyl-sn-glycerol 3-phosphate -> CoA + 1,2-dihexadecanoyl-sn-glycerol 3-phosphate | cytosol | 2.3.1.51 | SMLT_RS20225 | -
FACOAL170(ISO) | ATP + CoA + fa11 -> PPi + AMP + fa11coa | cytosol | 6.2.1.3 | SMLT_RS10750 | -
FACOAL150(ISO) | ATP + CoA + fa3 -> PPi + AMP + fa3coa | cytosol | 6.2.1.3 | SMLT_RS10750 | -
Dihydrolipoamide:NAD+ oxidoreductase | NAD + Dihydrolipoamide <-> NADH + H+ + Lipoamide | cytosol | 1.8.1.4 | SMLT_RS15225 or SMLT_RS19610 | -
rxn04133 | H2O + 5-Hydroxyisourate -> CO2 + H+ + Allantoin | cytosol | - | - | -
Acetamide amidohydrolase | H2O + Acetamide -> NH3 + Acetate | cytosol | 3.5.1.4 | SMLT_RS09830 and SMLT_RS15550 | -
8-methyl-nonanoyl-ACP:malonyl-[acyl-carrier-protein] C-acyltransferase (decarboxylating) | Malonyl-acyl-carrierprotein- + 8-methyl-nonanoyl-ACP -> CO2 + ACP + 10-methyl-3-oxo-undecanoyl-ACP | cytosol | 2.3.1.0 | SMLT_RS04995 and SMLT_RS04970 | -
10-methyl-3-oxo-undecanoyl-ACP:NADP+ oxidoreductase | NADPH + H+ + 10-methyl-3-oxo-undecanoyl-ACP <-> NADP + 10-methyl-3-hydroxy-undecanoyl-ACP | cytosol | 1.1.1.0 | SMLT_RS04985 | -
protein-dithiol:NADP+ oxidoreductase | NADP + Protein dithiol <-> NADPH + H+ + Protein disulfide | cytosol | 1.8.1.8 | SMLT_RS20080 | -
2-Methylpropanoyl-CoA:oxygen 2,3-oxidoreductase | O2 + 2 Isobutyryl-CoA -> 2 H2O + 2 Methacrylyl-CoA | cytosol | 1.3.99.2 | SMLT_RS17370 and SMLT_RS15110 and SMLT_RS13615 | -
10-methyl-undecanoyl-ACP:malonyl-[acyl-carrier-protein] C-acyltransferase (decarboxylating) | Malonyl-acyl-carrierprotein- + 10-methyl-undecanoyl-ACP -> CO2 + ACP + 12-methyl-3-oxo-tridecanoyl-ACP | cytosol | 2.3.1.0 | SMLT_RS04995 and SMLT_RS04970 | -
12-methyl-3-oxo-tridecanoyl-ACP:NADP+ oxidoreductase | NADPH + H+ + 12-methyl-3-oxo-tridecanoyl-ACP <-> NADP + 12-methyl-3-hydroxy-tridecanoyl-ACP | cytosol | 1.1.1.0 | SMLT_RS04985 | -
menaquinone biosynthesis protein-related | 2-Oxoglutarate + H+ + Isochorismate -> CO2 + Pyruvate + SHCHC | cytosol | 2.5.1.64, 4.1.1.71, 4.1.3.- | - | -
2-Acetolactate pyruvate-lyase (carboxylating) | TPP + ALCTT <-> Pyruvate + 2-Hydroxyethyl-ThPP | cytosol | 2.2.1.6 | SMLT_RS18655 and SMLT_RS18650 | -
(S)-2-Aceto-2-hydroxybutanoate pyruvate-lyase (carboxylating) | 2-Oxobutyrate + 2-Hydroxyethyl-ThPP <-> TPP + 2-Aceto-2-hydroxybutanoate | cytosol | 2.2.1.6 | SMLT_RS18655 and SMLT_RS18650 | -
peptide-methionine:thioredoxin-disulfide S-oxidoreductase | H2O + trdox + Peptide-L-methionine <-> trdrd + Peptide-L-methionine (R)-S-oxide | cytosol | 1.8.4.12 | SMLT_RS02690 and SMLT_RS02835 | -
hydrogen peroxide reductase (thioredoxin) | H2O2 + trdrd -> 2 H2O + trdox | cytosol | 1.11.1.- | SMLT_RS04135 and SMLT_RS12890 and SMLT_RS13505 and SMLT_RS20300 | -